Pentose and glucuronate interconversions in Gardnerella vaginalis
Subsystem of 2702.425 (emmamglass/bacterialvaginosis_interactions), a genome-scale metabolic model of Gardnerella vaginalis. It holds 7 reactions and 7 genes.
The model file names no subsystems; reactions are grouped by the subsystem or pathway that their identifiers have in BiGG, VMH, KEGG or MetaCyc, so a group may be only a fragment of its pathway.
The model names genes by KEGG entries, such as lpl:lp_3556. These are probably homologs, not this organism's own genes.

- alpha-D-Ribulose + ATP <=> D-Ribulose5-phosphate + ADP + H+ in the cytosol. ATP:D-ribulose 5-phosphotransferase (EC 2.7.1.16), encoded by lpl:lp_3556.
- alpha-L-Arabinose <=> L-Ribulose in the cytosol. L-Arabinose aldose-ketose-isomerase (EC 5.3.1.4), encoded by gvg:HMPREF0421_20374.
- L-Ribulose + ATP <=> L-ribulose-5-phosphate + ADP + H+ in the cytosol. ATP:L-ribulose 5-phosphotransferase (EC 2.7.1.16), encoded by lpl:lp_3556.
- L-ribulose-5-phosphate <=> D-Xylulose5-phosphate in the cytosol. L-ribulose-5-phosphate 4-epimerase (EC 5.1.3.4), encoded by gvg:HMPREF0421_20373.
- D-Lyxulose + ATP <=> ADP + H+ + D-Xylulose5-phosphate in the cytosol. Xylulokinase (EC 2.7.1.17), encoded by gvg:HMPREF0421_21244.
- UTP + Glucose-1-phosphate <=> PPi + UDP-glucose in the cytosol. GALU (EC 2.7.7.9), encoded by gvh:HMPREF9231_0746.
- 2-Dehydro-3-deoxy-D-xylonate <=> Pyruvate + Glycolaldehyde in the cytosol. 2-Dehydro-3-Deoxy-D-Pentonate Glycolaldehyde-Lyase (Pyruvate-Forming) (EC 4.1.2.28), encoded by gvh:HMPREF9231_0874 or est:DN752_12410.